Benzoate degradation in Acetobacter pasteurianus IFO 3283-01-42C
Subsystem of Path2Models BMID000000141666, a genome-scale metabolic model of Acetobacter pasteurianus IFO 3283-01-42C. It holds 7 reactions and 21 genes.
The model assigns no subsystems; reactions are grouped by the KEGG pathway of their KEGG reaction, so a group may be only a fragment of its pathway. Arrows are two-way because the pipeline did not curate directions.

1. (S)-3-Hydroxybutanoyl-CoA hydro-lyase, EC 4.2.1.-, 4.2.1.116, 4.2.1.17, 4.2.1.55
   H2O + crotonoyl-CoA(4-) <=> (S)-3-hydroxybutanoyl-CoA(4-)  (intracellular)
   Genes: APA42C_22590

2. 3-carboxy-2,5-dihydro-5-oxofuran-2-acetate lyase (decyclizing), EC 5.5.1.5
   3-carboxy-cis,cis-muconate(3-) <=> 2-(carboxylatomethyl)-5-oxo-2,5-dihydrofuran-2-ide-3-carboxylate  (intracellular)
   Genes: MetaCyc_GI0T_1127_MONOMER

3. 3-oxoadipate:NADP+ oxidoreductase, EC 1.3.1.32
   H(+) + maleylacetate + NADPH <=> NADP(+) + 3-oxoadipate  (intracellular)
   Genes: MetaCyc_GI0T_2899_MONOMER

4. 4-Hydroxybenzoyl-CoA hydrolase, EC 3.1.2.23
   H2O + 4-hydroxybenzoyl-CoA(4-) <=> H(+) + CoA + 4-hydroxybenzoate  (intracellular)
   Genes: MetaCyc_GI0T_2629_MONOMER

5. acetaldehyde:NAD+ oxidoreductase (CoA-acetylating), EC 1.2.1.10
   H(+) + NADH(2-) + acetyl-CoA(4-) <=> CoA + acetaldehyde + NAD(+)  (intracellular)
   Genes: MetaCyc_GI0T_2899_MONOMER or MetaCyc_GI0T_2744_MONOMER or MetaCyc_GI0T_24_MONOMER or MetaCyc_GI0T_464_MONOMER or MetaCyc_GI0T_466_MONOMER or MetaCyc_GI0T_467_MONOMER or MetaCyc_GI0T_581_MONOMER or MetaCyc_GI0T_815_MONOMER or MetaCyc_GI0T_1028_MONOMER or MetaCyc_GI0T_1029_MONOMER or MetaCyc_GI0T_1030_MONOMER or MetaCyc_GI0T_1317_MONOMER or MetaCyc_GI0T_1394_MONOMER or MetaCyc_GI0T_2045_MONOMER or MetaCyc_GI0T_2056_MONOMER or MetaCyc_GI0T_2213_MONOMER or MetaCyc_GI0T_2244_MONOMER or MetaCyc_GI0T_2381_MONOMER

6. 2-Hydroxymuconate semialdehyde:NAD+ 6-oxidoreductase, EC 1.2.1.-, 1.2.1.32, 1.2.1.85
   2-Hydroxymuconate semialdehyde + H2O + NAD(+) <=> H(+) + NADH(2-) + (3E)-2-oxohex-3-enedioate  (intracellular)
   Genes: MetaCyc_GI0T_2899_MONOMER

7. 4-Oxalocrotonate carboxy-lyase, EC 4.1.1.77
   H(+) + (3E)-2-oxohex-3-enedioate <=> CO(2) + 2-Hydroxy-2,4-pentadienoate  (intracellular)

Genes: APA42C_22590, MetaCyc_GI0T_1127_MONOMER, MetaCyc_GI0T_2899_MONOMER, MetaCyc_GI0T_2744_MONOMER, MetaCyc_GI0T_24_MONOMER, MetaCyc_GI0T_464_MONOMER, MetaCyc_GI0T_466_MONOMER, MetaCyc_GI0T_467_MONOMER, MetaCyc_GI0T_581_MONOMER, MetaCyc_GI0T_815_MONOMER, MetaCyc_GI0T_1028_MONOMER, MetaCyc_GI0T_1029_MONOMER, MetaCyc_GI0T_1030_MONOMER, MetaCyc_GI0T_1317_MONOMER, MetaCyc_GI0T_1394_MONOMER, MetaCyc_GI0T_2045_MONOMER, MetaCyc_GI0T_2056_MONOMER, MetaCyc_GI0T_2213_MONOMER, MetaCyc_GI0T_2244_MONOMER, MetaCyc_GI0T_2381_MONOMER, MetaCyc_GI0T_2629_MONOMER